De Novo Triacylglycerol Biosynthesis TG(24:1(15Z)/16:1(9Z)/20:3(8Z,11Z,14Z)) (SMP0037076, PW037978)

Organism: Homo sapiens
Category: Metabolic

Description
A triglyceride (TG, triacylglycerol, TAG, or triacylglyceride) is an ester derived from glycerol and three fatty acids. Triglycerides are the main constituents of body fat in humans and other animals, as well as vegetable fat. They are also present in the blood to enable the bidirectional transference of adipose fat and blood glucose from the liver, and are a major component of human skin oils. (Wikipedia) De novo biosynthesis of triglycerides is also known as the phosphatidic acid pathway, and it is mainly associated with the liver and adipose tissue. All membrane-localized enzymes are coloured dark green in the image. First, dihydroxyacetone phosphate (or glycerone phosphate) from glycolysis is used by the cytosolic enzyme glycerol-3-phosphate dehydrogenase [NAD(+)] to synthesize sn-glycerol 3-phosphate. Second, the mitochondrial outer membrane enzyme glycerol-3-phosphate acyltransferase esterifies an acyl-group to the sn-1 position of sn-glycerol 3-phosphate to form 1-acyl-sn-glycerol 3-phosphate (lysophosphatidic acid or LPA). The next three steps are localized to the endoplasmic reticulum membrane. The enzyme 1-acyl-sn-glycerol-3-phosphate acyltransferase converts LPA into phosphatidic acid (1,2-diacyl-sn-glycerol 3-phosphate) by esterifying an acyl-group to the sn-2 position of the glycerol backbone. Next, magnesium-dependent phosphatidate phosphatase catalyzes the conversion of phosphatidic acid into diacylglycerol. Last, the enzyme diacylglycerol O-acyltransferase synthesizes triacylglycerol from diacylglycerol and a fatty acyl-CoA.

Steps
1. NADH + Dihydroxyacetone phosphate + Hydrogen Ion => NAD + Glycerol 3-phosphate; catalysed by Glycerol-3-phosphate dehydrogenase [NAD(+)], cytoplasmic (GPD1)
2. Nervonoyl-CoA + Glycerol 3-phosphate => Coenzyme A + LPA(24:1(15Z)/0:0); catalysed by Glycerol-3-phosphate acyltransferase 1, mitochondrial (GPAM)
3. LPA(24:1(15Z)/0:0) + Palmitoleyl-CoA => Coenzyme A + PA(24:1(15Z)/16:1(9Z)); catalysed by 1-acyl-sn-glycerol-3-phosphate acyltransferase alpha (AGPAT1)
4. Water + PA(24:1(15Z)/16:1(9Z)) => DG(24:1(15Z)/16:1(9Z)/0:0) + Phosphate; catalysed by Phosphatidate phosphatase LPIN1 (LPIN1)
5. Dihomo-gamma-Linolenoyl-CoA + DG(24:1(15Z)/16:1(9Z)/0:0) => Coenzyme A + TG(24:1(15Z)/16:1(9Z)/20:3(8Z,11Z,14Z)); catalysed by Diacylglycerol O-acyltransferase 1 (DGAT1)

Linked pathways
Glycolysis via Dihydroxyacetone phosphate

Proteins
Glycerol-3-phosphate acyltransferase 1, mitochondrial (GPAM, Q9HCL2); Glycerol-3-phosphate dehydrogenase [NAD(+)], cytoplasmic (GPD1, P21695); 1-acyl-sn-glycerol-3-phosphate acyltransferase alpha (AGPAT1, Q99943); Diacylglycerol O-acyltransferase 1 (DGAT1, O75907); Phosphatidate phosphatase LPIN1 (LPIN1, Q14693)

Metabolites
Coenzyme A; DG(24:1(15Z)/16:1(9Z)/0:0); Dihomo-gamma-Linolenoyl-CoA; Dihydroxyacetone phosphate; Glycerol 3-phosphate; Hydrogen Ion; LPA(24:1(15Z)/0:0); NAD; NADH; Nervonoyl-CoA; PA(24:1(15Z)/16:1(9Z)); Palmitoleyl-CoA; Phosphate; TG(24:1(15Z)/16:1(9Z)/20:3(8Z,11Z,14Z)); Water

References
PMID 18238778, PMID 21873652, PMID 16214399, PMID 8944226, PMID 24549054, PMID 7772607, PMID 14702039, PMID 17974005